One subsystem of 1392476.3 (emmamglass/PATHGENN), a genome-scale metabolic model of Staphylococcus aureus subsp. aureus 6850: 7 reactions and 13 genes.
The model file names no subsystems; reactions are grouped by the subsystem or pathway that their identifiers have in BiGG, VMH, KEGG or MetaCyc, so a group may be only a fragment of its pathway.
Identifiers like sah:SaurJH1_0643 are KEGG genes, often of other species, which seem to stand in for this genome's matching genes.

1. primary_alcohol:NAD+ oxidoreductase, EC 1.1.1.1, 1.1.1.71
   1-Alcohol + NAD ⇌ NADH + H+ + RCHO  (cytosol)
   Genes: sah:SaurJH1_0643 or reh:H16_B1699 or ene:ENT_01630 or saue:RSAU_000102

2. Aldehyde:NAD+ oxidoreductase, EC 1.2.1.3, 1.2.1.5
   H2O + NAD + RCHO ⇌ Fatty acid + NADH + 2 H+  (cytosol)
   Genes: sue:SAOV_0114 or saue:RSAU_001960 or sue:SAOV_2023

3. Acetyl-Coa C-Acyltransferase, Putative / 3-Ketoacyl-Coa Thiolase, Putative, EC 2.3.1.9
   2 Acetyl-CoA ⇌ Acetoacetyl-CoA + CoA  (cytosol)
   Genes: saue:RSAU_000529 or saue:RSAU_000299

4. Long-Chain-3-Hydroxyacyl-Coa Dehydrogenase, EC 1.1.1.211, 1.1.1.35
   (S)-3-Hydroxybutyryl-CoA + NAD ⇌ NADH + H+ + Acetoacetyl-CoA  (cytosol)
   Genes: saue:RSAU_000177

5. Butanoyl-CoA:oxygen 2-oxidoreductase, EC 1.3.3.6, 1.3.8.1, 1.3.99.-
   FAD + Butyryl-CoA ⇌ Crotonyl-CoA + FADH2  (cytosol)
   Genes: csh:Closa_3930

6. Probable Enoyl-Coa Hydratase/Isomerase, EC 4.2.1.-, 4.2.1.17, 4.2.1.55
   H2O + Crotonyl-CoA ⇌ (S)-3-Hydroxybutyryl-CoA  (cytosol)
   Genes: dex:HWD60_13890

7. Glutaryl-CoA:(acceptor) 2,3-oxidoreductase (decarboxylating), EC 1.3.99.7
   FAD + H+ + Glutaryl-CoA ⇌ CO2 + Crotonyl-CoA + FADH2  (cytosol)
   Genes: saue:RSAU_000178

Subsystem: Fatty Acid Degradation